Cardiolipin Biosynthesis CL(18:4(6Z,9Z,12Z,15Z)/16:1(9Z)/18:2(9Z,12Z)/14:0) (SMP0659843)

Organism: Rattus norvegicus
Category: Metabolite Pathway / Metabolic
Propagated by homology from SMP0219309

Description:
Cardiolipin (CL) is an important component of the inner mitochondrial membrane where it constitutes about 20% of the total lipid composition. It is essential for the optimal function of numerous enzymes that are involved in mitochondrial energy metabolism (Wikipedia). Cardiolipin biosynthesis occurs mainly in the mitochondria, but there also exists an alternative synthesis route for CDP-diacylglycerol that takes place in the endoplasmic reticulum. This second route may supplement this pathway. All membrane-localized enzymes are coloured dark green in the image. First, dihydroxyacetone phosphate (or glycerone phosphate) from glycolysis is used by the cytosolic enzyme glycerol-3-phosphate dehydrogenase [NAD(+)] to synthesize sn-glycerol 3-phosphate. Second, the mitochondrial outer membrane enzyme glycerol-3-phosphate acyltransferase esterifies an acyl-group to the sn-1 position of sn-glycerol 3-phosphate to form 1-acyl-sn-glycerol 3-phosphate (lysophosphatidic acid or LPA). Third, the enzyme 1-acyl-sn-glycerol-3-phosphate acyltransferase converts LPA into phosphatidic acid (PA or 1,2-diacyl-sn-glycerol 3-phosphate) by esterifying an acyl-group to the sn-2 position of the glycerol backbone. PA is then transferred to the inner mitochondrial membrane to continue cardiolipin synthesis. Fourth, magnesium-dependent phosphatidate cytidylyltransferase catalyzes the conversion of PA into CDP-diacylglycerol. Fifth, CDP-diacylglycerol--glycerol-3-phosphate 3-phosphatidyltransferase synthesizes phosphatidylglycerophosphate (PGP). Sixth, phosphatidylglycerophosphatase and protein-tyrosine phosphatase dephosphorylates PGP to form phosphatidylglycerol (PG). Last, cardiolipin synthase catalyzes the synthesis of cardiolipin by transferring a phosphatidyl group from a second CDP-diacylglycerol to PG. It requires a divalent metal cation cofactor.

References:
PMID 15057822, PMID 22673903, PMID 15489334, PMID 15632090